One subsystem of AGORA2 Streptococcus agalactiae MRI Z1 025, a genome-scale metabolic model of Streptococcus agalactiae MRI Z1 025, version 2.01: 6 reactions and 6 genes.

1. 5-Hydroxy-L-Tryptophan Decarboxy-Lyase, EC 4.1.1.28
   5-hydroxy-L-tryptophan + proton -> Carbon dioxide + Serotonin  (cytosol)
   Genes: WP_000019267.1 or SAG0143_RS116280

2. 5-Hydroxykynurenamine Decarboxy-Lyase, EC 4.1.1.28
   5-hydroxykynurenine + proton -> 5-Hydroxykynurenamine + Carbon dioxide  (cytosol)
   Genes: WP_000019267.1 or SAG0143_RS116280

3. Acetyl Coenzyme A C-Acetyltransferase, EC 2.3.1.9
   2 Acetyl-CoA <-> Acetoacetyl-CoA + Coenzyme A  (cytosol)
   Genes: SAG0143_RS112560 or (WP_000796105.1 or SAG0143_RS112560)

4. 5-(2-Formylethyl)-4,6-dihydroxypicolinate: NADP+ Oxidoreductase
   5-(beta-Formylethyl)-4,6-dihydroxypicolinate + Water + Nicotinamide adenine dinucleotide phosphate <-> 5-(beta-Carboxyethyl)-4,6-dihydroxypicolinate + 2 proton + Nicotinamide adenine dinucleotide phosphate - reduced  (cytosol)
   Genes: WP_000542448.1 or SAG0143_RS111785

5. 5-(2-Formylethyl)-4,6-dihydroxypicolinate: NAD+ Oxidoreductase
   5-(beta-Formylethyl)-4,6-dihydroxypicolinate + Water + Nicotinamide adenine dinucleotide <-> 5-(beta-Carboxyethyl)-4,6-dihydroxypicolinate + 2 proton + Nicotinamide adenine dinucleotide - reduced  (cytosol)
   Genes: WP_000542448.1 or SAG0143_RS111785

6. L-Tryptophan Decarboxy-Lyase, EC 4.1.1.28
   proton + L-tryptophan -> Carbon dioxide + Tryptamine  (cytosol)
   Genes: WP_000019267.1 or SAG0143_RS116280

Subsystem: Tryptophan metabolism